Genome-scale metabolic model for hepatocytes, iHepatocytes2322 (SysBioChalmers/EnzymeConstrained_humanModels): Butanoate metabolism
Organism: Homo sapiens
9 reactions and 21 genes.

reaction | equation | compartment | EC | gene rule | PMID
HMR_0718 | AKG_C5H6O5 + FADH2_C27H35N9O15P2 -> 2-hydroxyglutarate_C5H8O5 + FAD_C27H33N9O15P2 | cytosol | 1.1.99.2 | L2HGDH | -
HMR_1436 | acetoacetate_C4H6O3 + ATP_C10H16N5O13P3 + CoA_C21H36N7O16P3S -> acetoacetyl-CoA_C25H40N7O18P3S + AMP_C10H14N5O7P + PPi_H4O7P2 | cytosol | 6.2.1.16 | AACS | -
HMR_1434 | acetoacetyl-CoA_C25H40N7O18P3S + CoA_C21H36N7O16P3S <-> 2 acetyl-CoA_C23H38N7O17P3S | cytosol | 2.3.1.9 | ACAT2 | -
HMR_3163 | butyryl-CoA_C25H42N7O17P3S + FAD_C27H33N9O15P2 -> crotonyl-CoA_C25H40N7O17P3S + FADH2_C27H35N9O15P2 | mitochondrion | 1.3.99.3 | (ACAD10) or (ACADM) or (ACADS) or (ACAD8) or (ACAD9) or (ACADSB) or (ACAD11) | -
HMR_7709 | (R)-3-hydroxybutanoyl-CoA_C25H42N7O18P3S <-> crotonyl-CoA_C25H40N7O17P3S + H2O_H2O | mitochondrion | 4.2.1.55 | ECHDC2 | -
HMR_4461 | (R)-3-hydroxybutanoate_C4H8O3 + NAD+_C21H28N7O14P2 <-> acetoacetate_C4H6O3 + H+_H + NADH_C21H29N7O14P2 | mitochondrion | 1.1.1.30 | (BDH1) or (BDH2) | -
HMR_4604 | acetoacetyl-CoA_C25H40N7O18P3S + acetyl-CoA_C23H38N7O17P3S + H2O_H2O -> CoA_C21H36N7O16P3S + HMG-CoA_C27H44N7O20P3S | compartment C_p | 2.3.3.10 | (HMGCS1) or (HMGCS2) | -
HMR_0719 | AKG_C5H6O5 + H+_H + NADH_C21H29N7O14P2 -> 2-hydroxyglutarate_C5H8O5 + NAD+_C21H28N7O14P2 | cytosol | 1.1.1.95 | PHGDH | -
HMR_5351 | 2-hydroxybutyrate_C4H8O3 + NAD+_C21H28N7O14P2 <-> 2-oxobutyrate_C4H6O3 + H+_H + NADH_C21H29N7O14P2 | cytosol | 1.1.1.27 | (LDHB) or (UEVLD) or (LDHC) or (LDHAL6A) or (LDHAL6B) | -

Genes: L2HGDH, PHGDH, ACAT2, AACS, ACAD10, ACADM, ACADS, ACAD8, ACAD9, ACADSB, ACAD11, BDH1, BDH2, HMGCS1, HMGCS2, LDHB, UEVLD, LDHC, LDHAL6A, LDHAL6B, ECHDC2